One subsystem of iECOK1_1307 (pascalaldo/bigg_models_data), a genome-scale metabolic model of an organism or community that the file does not name: 172 reactions and 149 genes.

- D-Ribulose 5-phosphate ⇌ D-Arabinose 5-phosphate in the cytosol. arabinose-5-phosphate isomerase (EC 5.3.1.13), encoded by ECOK1_3618 or ECOK1_3081.
- 1,4-alpha-D-glucan → Maltohexaose in the cytosol. alpha-amylase, encoded by ECOK1_2045.
- Maltohexaose + Maltose → Maltoheptaose + D-Glucose in the cytosol. Amylomaltase (maltohexaose) (EC 2.4.1.25), encoded by ECOK1_3831.
- D-Glucose + Acetyl-CoA ⇌ 6-Acetyl-D-glucose + Coenzyme A in the cytosol. D-glucose O-acetyltransferase (EC 2.3.1.79), encoded by ECOK1_0441.
- D-Glucose ⇌ D-Fructose in the cytosol. xylose isomerase (EC 5.3.1.5), encoded by ECOK1_4012.
- ATP + D-Fructose → ADP + D-Fructose 6-phosphate + H+ in the cytosol. hexokinase (D-fructose:ATP) (EC 2.7.1.1, 2.7.1.4), encoded by ECOK1_0374.
- Allulose 6-phosphate ⇌ D-Fructose 6-phosphate in the cytosol. Allulose 6-phosphate epimerase (EC 5.1.3, 5.1.3.-), encoded by ECOK1_4598.
- H2O + D-Fructose 6-phosphate → D-Fructose + Phosphate in the cytosol. D-fructose 6-phosphate phosphatase, encoded by ECOK1_0824.
- D-Mannitol 1-phosphate + Nicotinamide adenine dinucleotide ⇌ D-Fructose 6-phosphate + H+ + Nicotinamide adenine dinucleotide - reduced in the cytosol. mannitol-1-phosphate 5-dehydrogenase (EC 1.1.1.17), encoded by ECOK1_4041.
- D-Mannose 6-phosphate ⇌ D-Fructose 6-phosphate in the cytosol. mannose-6-phosphate isomerase (EC 5.3.1.8), encoded by ECOK1_1731.
- D-Sorbitol 6-phosphate + Nicotinamide adenine dinucleotide ⇌ D-Fructose 6-phosphate + H+ + Nicotinamide adenine dinucleotide - reduced in the cytosol. sorbitol-6-phosphate dehydrogenase (EC 1.1.1.140), encoded by ECOK1_3077.
- Maltoheptaose + H2O → Maltohexaose + D-Glucose in the cytosol. Maltodextrin glucosidase (maltoheptaose) (EC 3.2.1.20), encoded by ECOK1_0383.
- Maltohexaose + H2O → D-Glucose + Maltopentaose in the cytosol. Maltodextrin glucosidase (maltohexaose) (EC 3.2.1.20), encoded by ECOK1_0383.
- Maltopentaose + Maltose → D-Glucose + Maltohexaose in the cytosol. Amylomaltase (maltopentaose) (EC 2.4.1.25), encoded by ECOK1_3831.
- Maltohexaose + Phosphate ⇌ D-Glucose 1-phosphate + Maltopentaose in the cytosol. Maltodextrin phosphorylase (maltohexaose) (EC 2.4.1.1), encoded by ECOK1_3832.
- Maltopentaose + Phosphate ⇌ D-Glucose 1-phosphate + Maltotetraose in the cytosol. Maltodextrin phosphorylase (maltopentaose) (EC 2.4.1.1), encoded by ECOK1_3832.
- Maltoheptaose + Phosphate ⇌ D-Glucose 1-phosphate + Maltohexaose in the cytosol. Maltodextrin phosphorylase (maltoheptaose) (EC 2.4.1.1), encoded by ECOK1_3832.
- D-Glucose 1-phosphate ⇌ D-Glucose 6-phosphate in the cytosol. phosphoglucomutase (EC 5.4.2.2, 5.4.2.5, 5.4.2.8), encoded by ECOK1_3060 or ECOK1_0699.
- D-Glucose 6-phosphate + UDPglucose → UDP + alpha,alpha'-Trehalose 6-phosphate + H+ in the cytosol. alpha,alpha-trehalose-phosphate synthase (UDP-forming) (EC 2.4.1.15), encoded by ECOK1_2012.
- alpha,alpha'-Trehalose 6-phosphate + H2O → D-Glucose + D-Glucose 6-phosphate in the cytosol. trehalose-6-phosphate hydrolase (EC 3.2.1.122, 3.2.1.93), encoded by ECOK1_4756.
- H2O + alpha,alpha'-Trehalose 6-phosphate → Trehalose + Phosphate in the cytosol. trehalose-phosphatase (EC 3.1.3.12), encoded by ECOK1_2013.
- H2O + Trehalose → 2 D-Glucose in the cytosol. alpha,alpha-trehalase (EC 3.2.1.28), encoded by ECOK1_3959.
- alpha-D-Galactose 1-phosphate + UDPglucose ⇌ D-Glucose 1-phosphate + UDPgalactose in the cytosol. UDPglucose--hexose-1-phosphate uridylyltransferase (EC 2.7.7.12), encoded by ECOK1_0758.
- UDPglucose ⇌ UDPgalactose in the cytosol. UDPglucose 4-epimerase (EC 5.1.3.2), encoded by ECOK1_0759.
- Maltose + Maltotetraose → D-Glucose + Maltopentaose in the cytosol. Amylomaltase (maltotetraose) (EC 2.4.1.25), encoded by ECOK1_3831.
- Maltopentaose + H2O → D-Glucose + Maltotetraose in the cytosol. Maltodextrin glucosidase (maltopentaose) (EC 3.2.1.20, 3.2.1.74), encoded by ECOK1_0383.
- Maltotetraose + H2O → D-Glucose + Maltotriose in the cytosol. Maltodextrin glucosidase (maltotetraose), encoded by ECOK1_0383.
- Maltotriose + Maltose → D-Glucose + Maltotetraose in the cytosol. Amylomaltase (maltotriose) (EC 2.4.1.25), encoded by ECOK1_3831.
- Maltotriose + H2O → D-Glucose + Maltose in the cytosol. Maltodextrin glucosidase (maltotriose) (EC 3.2.1.20), encoded by ECOK1_0383.
- Acetyl-CoA + Maltose ⇌ Acetyl-maltose + Coenzyme A in the cytosol. maltose O-acetyltransferase (EC 2.3.1.79), encoded by ECOK1_0441.
- 1,4-alpha-D-glucan → Maltohexaose in the periplasm. alpha-amylase (periplasm), encoded by ECOK1_4018.
- Arbutin 6-phosphate + H2O → D-Glucose 6-phosphate + Hydroquinone in the cytosol. Arbutin 6-phosphate glucohydrolase (EC 3.2.1.86), encoded by ECOK1_3288.
- Acetyl-CoA + Acetoacetate → Acetate + Acetoacetyl-CoA in the cytosol. acetyl-CoA:acetoacetyl-CoA transferase (EC 2.8.3.8, 2.8.3.9), encoded by ECOK1_2456 and atoA.
- N-acetylmuramate 6-phosphate + H2O → D-Lactate + N-Acetyl-D-glucosamine 6-phosphate in the cytosol. N-acetylmuramate 6-phosphate hydrolase (EC 4.2.1.126), encoded by ECOK1_2743.
- H2O + N-Acetyl-D-glucosamine 6-phosphate → D-Glucosamine 6-phosphate + Acetate in the cytosol. N-acetylglucosamine-6-phosphate deacetylase (EC 3.5.1.25), encoded by ECOK1_0677.
- H2O + D-Glucosamine 6-phosphate → Ammonium + D-Fructose 6-phosphate in the cytosol. glucosamine-6-phosphate deaminase (EC 3.5.99.6), encoded by ECOK1_0678.
- N-Acetyl-D-mannosamine 6-phosphate ⇌ N-Acetyl-D-glucosamine 6-phosphate in the cytosol. N-acetylmannosamine 6-phosphate epimerase (EC 5.1.3.9), encoded by ECOK1_3637.
- N-Acetylneuraminate → Pyruvate + N-Acetyl-D-mannosamine in the cytosol. N-Acetylneuraminate lyase (EC 4.1.3.3), encoded by ECOK1_3639.
- ATP + N-Acetyl-D-mannosamine → ADP + H+ + N-Acetyl-D-mannosamine 6-phosphate in the cytosol. N-acetyl-D-mannosamine kinase (EC 2.7.1.60), encoded by ECOK1_3636.
- 2-Dehydro-3-deoxy-D-galactonate 6-phosphate ⇌ Pyruvate + Glyceraldehyde 3-phosphate in the cytosol. 2-dehydro-3-deoxy-6-phosphogalactonate aldolase (EC 4.1.2.21, 4.1.2.55), encoded by dgoA.
- D-Tagatose 1,6-biphosphate ⇌ Dihydroxyacetone phosphate + Glyceraldehyde 3-phosphate in the cytosol. Tagatose-bisphosphate aldolase (EC 4.1.2.40), encoded by (ECOK1_3554 and ECOK1_3561) or (ECOK1_2324 and ECOK1_2325).
- L-Fuculose 1-phosphate ⇌ L-Lactaldehyde + Dihydroxyacetone phosphate in the cytosol. L-fuculose 1-phosphate aldolase (EC 4.1.2.17), encoded by ECOK1_3113 or ECOK1_3176.
- Nicotinamide adenine dinucleotide phosphate + Glycerol 3-phosphate ⇌ Nicotinamide adenine dinucleotide phosphate - reduced + H+ + Dihydroxyacetone phosphate in the cytosol. glycerol-3-phosphate dehydrogenase (NADP) (EC 1.1.1.94), encoded by ECOK1_4052.
- L-Rhamnulose 1-phosphate ⇌ L-Lactaldehyde + Dihydroxyacetone phosphate in the cytosol. Rhamnulose-1-phosphate aldolase (EC 4.1.2.19), encoded by ECOK1_4369.
- H2O + L-Lactaldehyde + Nicotinamide adenine dinucleotide → L-Lactate + Nicotinamide adenine dinucleotide - reduced + 2 H+ in the cytosol. lactaldehyde dehydrogenase (EC 1.2.1.22), encoded by ECOK1_1581.
- L-Lactaldehyde + H+ + Nicotinamide adenine dinucleotide - reduced ⇌ (S)-Propane-1,2-diol + Nicotinamide adenine dinucleotide in the cytosol. lacaldehyde reductase (S-propane-1,2-diol forming) (EC 1.1.1.77), encoded by ECOK1_3175.
- methylisocitrate ⇌ Pyruvate + Succinate in the cytosol. methylisocitrate lyase (EC 4.1.3.30), encoded by ECOK1_0328.
- Succinate + Propanoyl-CoA → Propionate (n-C3:0) + Succinyl-CoA in the cytosol. Propanoyl-CoA: succinate CoA-transferase (EC 2.8.3.1), encoded by ECOK1_3304.
- ATP + Propionate (n-C3:0) + Coenzyme A → ADP + Propanoyl-CoA + Phosphate in the cytosol. acetate-CoA ligase (ADP-forming) (EC 6.2.1.13), encoded by ECOK1_4574.
- Oxaloacetate + Propanoyl-CoA + H2O → Coenzyme A + H+ + 2-Methylcitrate in the cytosol. 2-methylcitrate synthase (EC 2.3.3.5), encoded by ECOK1_0329.
- 2-Methylcitrate → cis-2-Methylaconitate + H2O in the cytosol. 2-methylcitrate dehydratase (EC 4.2.1.79), encoded by ECOK1_0330.
- cis-2-Methylaconitate + H2O ⇌ methylisocitrate in the cytosol. 2-methylisocitrate dehydratase (EC 4.2.1.99), encoded by ECOK1_0120.
- Propanoyl-CoA + Phosphate → Propanoyl phosphate + Coenzyme A in the cytosol. Phosphate acetyltransferase (EC 2.3.1.222, 2.3.1.8), encoded by ECOK1_2530.
- ADP + Propanoyl phosphate ⇌ ATP + Propionate (n-C3:0) in the cytosol. Propionate kinase (EC 2.7.2.15), encoded by ECOK1_3542.
- Succinyl-CoA → (S)-Methylmalonyl-CoA in the cytosol. Methylmalonyl-CoA mutase, encoded by ECOK1_3304.
- Succinyl-CoA → R Methylmalonyl CoA in the cytosol. Methylmalonyl CoA mutase (EC 5.4.99.2), encoded by ECOK1_3304.
- H2O + Adenosine → D-Ribose + Adenine in the cytosol. adenosine hydrolase (EC 3.2.2.1, 3.2.2.7, 3.2.2.8), encoded by ECOK1_0026.
- ATP + D-Ribose → ADP + alpha-D-Ribose 5-phosphate + H+ in the cytosol. ribokinase (EC 2.7.1.15), encoded by ECOK1_4201.
- alpha-D-Ribose 1-phosphate ⇌ alpha-D-Ribose 5-phosphate in the cytosol. phosphopentomutase (EC 5.4.2, 5.4.2.2, 5.4.2.7), encoded by ECOK1_3793 or ECOK1_4949.
- H2O + alpha-D-Ribose 5-phosphate → D-Ribose + Phosphate in the cytosol. ribose 5-phosphate phosphatase, encoded by ECOK1_0824.
- D-Glyceraldehyde + H+ + Nicotinamide adenine dinucleotide - reduced ⇌ Glycerol + Nicotinamide adenine dinucleotide in the cytosol. alcohol dehydrogenase (glycerol) (EC 1.1.1.21, 1.1.1.72), encoded by ECOK1_0340.
- Glycerol + Nicotinamide adenine dinucleotide → Dihydroxyacetone + H+ + Nicotinamide adenine dinucleotide - reduced in the cytosol. Glycerol dehydrogenase (EC 1.1.1.6), encoded by ECOK1_4418.
- Dihydroxyacetone + Phosphoenolpyruvate → Pyruvate + Dihydroxyacetone phosphate in the cytosol. Dihydroxyacetone phosphotransferase (EC 2.7.1.121), encoded by ECOK1_1353 and ECOK1_1352 and ECOK1_1351 and ECOK1_2732 and ECOK1_2733.
- ATP + Glycerol → ADP + H+ + Glycerol 3-phosphate in the cytosol. glycerol kinase (EC 2.7.1.30), encoded by ECOK1_4394.
- H2O + Glycerol 3-phosphate → Glycerol + Phosphate in the cytosol. glycerol-3-phosphatase (EC 3.1.3.2, 3.1.3.21), encoded by ECOK1_0824.
- H2O + Propanal + Nicotinamide adenine dinucleotide phosphate → Propionate (n-C3:0) + Nicotinamide adenine dinucleotide phosphate - reduced + 2 H+ in the cytosol. aldehyde dehydrogenase (propanal, NADP), encoded by ECOK1_4032.
- H2O + Butanal + Nicotinamide adenine dinucleotide → Butyrate (n-C4:0) + 2 H+ + Nicotinamide adenine dinucleotide - reduced in the cytosol. aldehyde dehydrogenase (butanal, NAD), no gene assigned.
- Butyrate (n-C4:0) + Acetyl-CoA → Acetate + Butanoyl-CoA in the cytosol. Acetyl-CoA:butyrate-CoA transferase (EC 2.8.3.8), encoded by ECOK1_2456 and atoA.
- ATP + D-Allose → ADP + D-Allose 6-phosphate + H+ in the cytosol. Allose kinase (EC 2.7.1.55), encoded by ECOK1_4597.
- D-Allose 6-phosphate ⇌ Allulose 6-phosphate in the cytosol. Allose 6-phosphate isomerase (EC 5.3.1.6), encoded by ECOK1_4603.
- 2 H2O + Allantoate + 2 H+ → (-)-Ureidoglycolate + CO2 + 2 Ammonium in the cytosol. allantoate amidohydrolase (EC 3.5.3.9), encoded by ECOK1_0498.
- (-)-Ureidoglycolate + Nicotinamide adenine dinucleotide → Oxalureate + H+ + Nicotinamide adenine dinucleotide - reduced in the cytosol. ureidoglycolate dehydrogenase (EC 1.1.1.154, 1.1.1.350), encoded by ECOK1_0499.
- D-Altronate → 2-Dehydro-3-deoxy-D-gluconate + H2O in the cytosol. altronate hydrolase (EC 4.2.1.7), encoded by ECOK1_3521.
- ATP + 2-Dehydro-3-deoxy-D-gluconate → ADP + 2-Dehydro-3-deoxy-D-gluconate 6-phosphate + H+ in the cytosol. 2-dehydro-3-deoxygluconokinase (EC 2.7.1.178, 2.7.1.45), encoded by ECOK1_3966.
- L-Arabinose ⇌ L-Ribulose in the cytosol. L-arabinose isomerase (EC 5.3.1.4, 5.3.1.5), encoded by ECOK1_0061.
- ATP + L-Ribulose → ADP + L-Ribulose 5-phosphate + H+ in the cytosol. L-ribulokinase (L-ribulose) (EC 2.7.1.16), encoded by ECOK1_0062.
- L-Ribulose 5-phosphate ⇌ D-Xylulose 5-phosphate in the cytosol. L-ribulose-phosphate 4-epimerase (EC 5.1.3.4), encoded by ECOK1_4712 or ECOK1_4031 or ECOK1_0060.
- H2O + L-ascorbate-6-phosphate → 3-keto-L-gulonate-6-phosphate + H+ in the cytosol. L-ascorbate 6-phosphate lactonase (EC 3.1.1, 3.1.1.-), encoded by ECOK1_4706.
- 3-keto-L-gulonate-6-phosphate + H+ → CO2 + L-Xylulose 5-phosphate in the cytosol. 3-keto-L-gulonate 6-phosphate decarboxylase (EC 4.1.1.85), encoded by ECOK1_4710 or ECOK1_4029.
- L-Xylulose 5-phosphate → L-Ribulose 5-phosphate in the cytosol. L-xylulose 5-phosphate 3-epimerase (EC 5.-.-.-, 5.1.3.22), encoded by ECOK1_4711.
- H2O + Cytidine → D-Ribose + Cytosine in the cytosol. Cytidine hydrolase (EC 3.2.2.3, 3.2.2.8), encoded by ECOK1_2394 or ECOK1_0654 or ECOK1_0026.
- H2O + 2,3-diaminopropionate → Pyruvate + 2 Ammonium in the cytosol. 2,3-diaminopropionate amonnia lyase (EC 4.3.1.15), encoded by ECOK1_3257.
- H2O + diacetylchitobiose-6-phosphate → N-Acetyl-D-glucosamine 6-phosphate + N-Acetyl-D-glucosamine in the cytosol. diacetylchitobiose-6-phosphate hydrolase, encoded by ECOK1_1854.
- Nicotinamide adenine dinucleotide phosphate - reduced + 3 H+ + 6,7-Dihydropteridine ⇌ 5,6,7,8-tetrahydropteridine + Nicotinamide adenine dinucleotide phosphate in the cytosol. dihydropteridine reductase (EC 1.5.1.34), encoded by ECOK1_0587. Closed in the default model.
- Nicotinamide adenine dinucleotide - reduced + 3 H+ + 6,7-Dihydropteridine ⇌ 5,6,7,8-tetrahydropteridine + Nicotinamide adenine dinucleotide in the cytosol. dihydropteridine reductase (NADH) (EC 1.5.1.34), encoded by ECOK1_0587. Closed in the default model.
- 2,5-diketo-D-gluconate + Nicotinamide adenine dinucleotide phosphate - reduced + H+ → Nicotinamide adenine dinucleotide phosphate + 2-Dehydro-L-gulonate in the cytosol. 2,5-diketo-D-gluconate reductase, encoded by ECOK1_0210 or ECOK1_3428.
- Nicotinamide adenine dinucleotide - reduced + H+ + 2-Dehydro-L-gulonate → D-Gluconate + Nicotinamide adenine dinucleotide in the cytosol. 2-Dehydro-L-gulonate reductase to gluconate (NADH), encoded by ECOK1_3999.
- Nicotinamide adenine dinucleotide phosphate - reduced + 5-Dehydro-D-gluconate + H+ ⇌ D-Gluconate + Nicotinamide adenine dinucleotide phosphate in the cytosol. 5-dehydro-D-gluconate reductase (EC 1.1.1, 1.1.1.69), encoded by ECOK1_4783.
- ATP + D-Gluconate → ADP + 6-Phospho-D-gluconate + H+ in the cytosol. gluconokinase (EC 2.7.1.12), encoded by ECOK1_4785 or ECOK1_3861.
- Nicotinamide adenine dinucleotide phosphate - reduced + H+ + 2-Dehydro-L-gulonate → D-Gluconate + Nicotinamide adenine dinucleotide phosphate in the cytosol. 2-Dehydro-L-gulonate reductase to gluconate (NADPH), encoded by ECOK1_3999.
- H+ + 2-Dehydro-L-gulonate + Nicotinamide adenine dinucleotide - reduced → L-Idonate + Nicotinamide adenine dinucleotide in the cytosol. 2-dehydro-L-gulonate reductase (NADH), encoded by ECOK1_3999.
- 5-Dehydro-D-gluconate + H+ + Nicotinamide adenine dinucleotide - reduced ⇌ L-Idonate + Nicotinamide adenine dinucleotide in the cytosol. L-idonate 5-dehydrogenase (EC 1.1.1.264, 1.1.1.366), encoded by ECOK1_4784.
- Nicotinamide adenine dinucleotide phosphate - reduced + H+ + 2-Dehydro-L-gulonate → L-Idonate + Nicotinamide adenine dinucleotide phosphate in the cytosol. 2-dehydro-L-gulonate reductase (NADPH), encoded by ECOK1_3999.
- 2,5-diketo-D-gluconate + H+ + Nicotinamide adenine dinucleotide - reduced → 5-Dehydro-D-gluconate + Nicotinamide adenine dinucleotide in the cytosol. 2,5-diketo-D-gluconate reductase (NADH), encoded by ECOK1_3999.
- Nicotinamide adenine dinucleotide phosphate - reduced + 5-Dehydro-D-gluconate + H+ → L-Idonate + Nicotinamide adenine dinucleotide phosphate in the cytosol. L-indonate 5-dehydrogenase (NADP) (EC 1.1.1.264), encoded by ECOK1_4784.
- 2,5-diketo-D-gluconate + Nicotinamide adenine dinucleotide phosphate - reduced + H+ → 5-Dehydro-D-gluconate + Nicotinamide adenine dinucleotide phosphate in the cytosol. 2,5-diketo-D-gluconate reductase (NADPH) (EC 1.1.1, 1.1.1.215), encoded by ECOK1_3999.
- 2,3-Dioxo-L-gulonate + H+ + Nicotinamide adenine dinucleotide - reduced → 3-Dehydro-L-gulonate + Nicotinamide adenine dinucleotide in the cytosol. 2,3 dioxo-L-gulonate reductase (EC 1.1.1.130), encoded by ECOK1_4022.
- ATP + 3-Dehydro-L-gulonate → ADP + 3-keto-L-gulonate-6-phosphate + H+ in the cytosol. 3-keto-L-gulonate kinase (EC 2.7.1.53), encoded by ECOK1_4028.
- D-tartrate → Oxaloacetate + H2O in the cytosol. D(-)-tartrate dehydratase (EC 4.2.1.81), encoded by ECOK1_1730.
- L-Fucose ⇌ L-fuculose in the cytosol. L-fucose isomerase (EC 5.3.1.3), encoded by ECOK1_3178.
- ATP + L-fuculose → L-Fuculose 1-phosphate + ADP + H+ in the cytosol. L-fuculokinase (EC 2.7.1.51), encoded by ECOK1_3179.
- ATP + D-Fructose 1-phosphate → ADP + D-Fructose 1,6-bisphosphate + H+ in the cytosol. fructose-1-phosphate kinase (EC 2.7.1.56), encoded by ECOK1_2400.
- H2O + Glycerol 2-phosphate → Glycerol + Phosphate in the cytosol. glycerol-2-phosphate phosphatase (EC 3.1.3.19), encoded by ECOK1_2882.
- H2O + Glycerol 2-phosphate → Phosphate + Glycerol in the periplasm. glycerol 2-phosphate phosphatase (periplasmic) (EC 3.1.3.19), encoded by ECOK1_4556.
- D-Galactarate → 5-Dehydro-4-deoxy-D-glucarate + H2O in the cytosol. galactarate dehydratase (EC 4.2.1.42), encoded by ECOK1_3552.
- 5-Dehydro-4-deoxy-D-glucarate → Pyruvate + 2-Hydroxy-3-oxopropanoate in the cytosol. 5-dehydro-4-deoxyglucarate aldolase (EC 4.1.2.20), encoded by ECOK1_3549.
- Hydroxypyruvate ⇌ 2-Hydroxy-3-oxopropanoate in the cytosol. hydroxypyruvate isomerase (EC 5.3.1.22), encoded by ECOK1_0491.
- 2-Hydroxy-3-oxopropanoate + H+ + Nicotinamide adenine dinucleotide - reduced ⇌ (R)-Glycerate + Nicotinamide adenine dinucleotide in the cytosol. tartronate semialdehyde reductase (EC 1.1.1, 1.1.1.60), encoded by ECOK1_0492 or ECOK1_3548.
- Nicotinamide adenine dinucleotide + L-Galactonate → Nicotinamide adenine dinucleotide - reduced + H+ + D-Tagaturonate in the cytosol. L-galactonate oxidoreductase (EC 1.1.1.), encoded by ECOK1_4867.
- D-Galacturonate ⇌ D-Tagaturonate in the cytosol. glucuronate isomerase (D-galacturonate) (EC 5.3.1.12), encoded by ECOK1_3522.
- D-Altronate + Nicotinamide adenine dinucleotide ⇌ H+ + D-Tagaturonate + Nicotinamide adenine dinucleotide - reduced in the cytosol. tagaturonate reductase (EC 1.1.1.58), encoded by ECOK1_1668.
- D-Galactonate → 2-Dehydro-3-deoxy-D-galactonate + H2O in the cytosol. galactonate dehydratase (EC 4.2.1.140, 4.2.1.6), encoded by ECOK1_4141.
- ATP + 2-Dehydro-3-deoxy-D-galactonate → 2-Dehydro-3-deoxy-D-galactonate 6-phosphate + ADP + H+ in the cytosol. 2-dehydro-3-deoxygalactonokinase (EC 2.7.1.178, 2.7.1.58), encoded by ECOK1_4143.
- beta D-Galactose → D-Galactose in the periplasm. aldose-1-epimerase (EC 5.1.3.3), encoded by ECOK1_0756.
- Melibiose + H2O → D-Glucose + D-Galactose in the cytosol. a-galactosidase (melibiose) (EC 3.2.1.22), encoded by ECOK1_4632.
- ATP + D-Galactose ⇌ ADP + alpha-D-Galactose 1-phosphate + H+ in the cytosol. galactokinase (EC 2.7.1.6), encoded by ECOK1_2273 or ECOK1_0757.
- D-Glucarate → 5-Dehydro-4-deoxy-D-glucarate + H2O in the cytosol. glucarate dehydratase (EC 4.2.1.40), encoded by ECOK1_3163 or ECOK1_3162.
- Galactitol 1-phosphate + Nicotinamide adenine dinucleotide ⇌ D-Tagatose 6-phosphate + H+ + Nicotinamide adenine dinucleotide - reduced in the cytosol. Galactitol-1-phosphate dehydrogenase (EC 1.1.1.251, 1.1.1.), encoded by ECOK1_2320.
- ATP + D-Tagatose 6-phosphate → ADP + D-Tagatose 1,6-biphosphate + H+ in the cytosol. Phosphofructokinase (EC 2.7.1.11, 2.7.1.144, 2.7.1.56), encoded by ECOK1_4384.
- D-Glucuronate ⇌ D-Fructuronate in the cytosol. glucuronate isomerase (D-glucuronate) (EC 5.3.1.12), encoded by ECOK1_3522.
- D-Mannonate + Nicotinamide adenine dinucleotide ⇌ D-Fructuronate + H+ + Nicotinamide adenine dinucleotide - reduced in the cytosol. Mannonate oxidoreductase (EC 1.1.1.57), encoded by ECOK1_4822.
- Hydroxypyruvate + H+ + Nicotinamide adenine dinucleotide - reduced → (R)-Glycerate + Nicotinamide adenine dinucleotide in the cytosol. Hydroxypyruvate reductase (NADH) (EC 1.1.1.26, 1.1.1.29, 1.1.1.81), encoded by ECOK1_1138 or ECOK1_3999.
- Nicotinamide adenine dinucleotide phosphate - reduced + Hydroxypyruvate + H+ → (R)-Glycerate + Nicotinamide adenine dinucleotide phosphate in the cytosol. Hydroxypyruvate reductase (NADPH) (EC 1.1.1, 1.1.1.79, 1.1.1.81), encoded by ECOK1_1138 or ECOK1_3999.
- Acetyl-CoA + Hexanoate (n-C6:0) → Acetate + Hexanoyl-CoA (n-C6:0CoA) in the cytosol. Acetyl-CoA:hexanoate-CoA transferase (EC 2.8.3.8), encoded by ECOK1_2456 and atoA.
- Lactose + H2O → D-Glucose + D-Galactose in the cytosol. b-galactosidase (EC 3.2.1.108, 3.2.1.23), encoded by ECOK1_0336.
- Lactose + H2O → D-Glucose + D-Galactose in the periplasm. b-galactosidase (EC 3.2.1.108, 3.2.1.23), encoded by ECOK1_2363.
- L-Lyxose → L-Xylulose in the cytosol. Lyxose isomerase (EC 5.3.1.-), encoded by ECOK1_4370.
- ATP + L-Xylulose → ADP + L-Xylulose 5-phosphate + H+ in the cytosol. L-xylulokinase (EC 2.7.1.53), encoded by ECOK1_0062 or ECOK1_4028.
- Nicotinamide adenine dinucleotide + D-Malate → Pyruvate + CO2 + Nicotinamide adenine dinucleotide - reduced in the cytosol. malate decarboxylating oxidoreductase (decarboxylating) (EC 1.1.1.83), encoded by dmlA.
- D-Mannonate → 2-Dehydro-3-deoxy-D-gluconate + H2O in the cytosol. D-mannonate hydrolyase (EC 4.2.1.8), encoded by ECOK1_4821.
- 2-Oxobutanoate + Coenzyme A → Propanoyl-CoA + Formate in the cytosol. 2-Oxobutanoate formate lyase (EC 2.3.1, 2.3.1.54), encoded by ((ECOK1_0925 and ECOK1_3541) and ECOK1_2923) or (ECOK1_0925 and ECOK1_3541).
- Oxalate + Formyl-CoA ⇌ Oxalyl-CoA + Formate in the cytosol. Formyl-CoA Transferase (EC 2.8.3.16), encoded by ECOK1_2690.
- Oxalyl-CoA + H+ → CO2 + Formyl-CoA in the cytosol. Oxalyl-CoA decarboxylase (EC 4.1.1.8), encoded by ECOK1_2689.
- H2O + 2-Phosphoglycolate → Glycolate + Phosphate in the cytosol. Phosphoglycolate phosphatase (EC 3.1.3.18), encoded by ECOK1_3798.
- Ubiquinone-8 + Glycolate → Glyoxylate + Ubiquinol-8 in the cytosol. Glycolate oxidase, encoded by ECOK1_3391 and ECOK1_3389 and ECOK1_3390.
- Menaquinone 8 + Glycolate → Glyoxylate + Menaquinol 8 in the cytosol. Glycolate oxidase, encoded by ECOK1_3391 and ECOK1_3389 and ECOK1_3390.
- 2-Demethylmenaquinone 8 + Glycolate → Glyoxylate + 2-Demethylmenaquinol 8 in the cytosol. Glycolate oxidase, encoded by ECOK1_3391 and ECOK1_3389 and ECOK1_3390.
- myo-Inositol hexakisphosphate + 6 H2O → 6 Phosphate + myo-Inositol in the periplasm. Phytase (periplasm), encoded by ECOK1_1042.
- D-Mannose 1-phosphate ⇌ D-Mannose 6-phosphate in the cytosol. phosphomannomutase (EC 5.4.2.8), encoded by ECOK1_2276.
- H2O + D-Mannose 6-phosphate → D-Mannose + Phosphate in the cytosol. mannose 6-phosphate phosphatase, encoded by ECOK1_0824.
- D-Mannose + ATP → ADP + D-Mannose 6-phosphate + H+ in the cytosol. hexokinase (D-mannose:ATP) (EC 2.7.1.1, 2.7.1.7), no gene assigned.
- 2-Deoxy-D-ribose 1-phosphate ⇌ 2-Deoxy-D-ribose 5-phosphate in the cytosol. phosphopentomutase 2 (deoxyribose) (EC 5.4.2.7), encoded by ECOK1_4949.
- 2-Deoxy-D-ribose 5-phosphate → Acetaldehyde + Glyceraldehyde 3-phosphate in the cytosol. deoxyribose-phosphate aldolase (EC 4.1.2.4), encoded by ECOK1_4947.
- H2O + Acetaldehyde + Nicotinamide adenine dinucleotide phosphate → Nicotinamide adenine dinucleotide phosphate - reduced + Acetate + 2 H+ in the cytosol. aldehyde dehydrogenase (acetaldehyde, NADP) (EC 1.2.1.-, 1.2.1.4, 1.2.1.5), encoded by ECOK1_4032.
- ATP + alpha-D-Ribose 1-phosphate → ADP + H+ + D-Ribose 1,5-bisphosphate in the cytosol. ribose 1-phosphokinase, no gene assigned.
- ATP + D-Ribose 1,5-bisphosphate → ADP + 5-Phospho-alpha-D-ribose 1-diphosphate in the cytosol. ribose-1,5-bisphosphokinase (EC 2.7.4.23), encoded by ECOK1_4607.
- alpha-D-Ribose 5-phosphate + H2O → Phosphate + D-Ribose in the periplasm. ribose 5-phosphate phosphatase, encoded by ECOK1_4556.
- L-Rhamnose ⇌ L-Rhamnulose in the cytosol. L-rhamnose isomerase (EC 5.3.1.14), encoded by ECOK1_4370.
- ATP + L-Rhamnulose → L-Rhamnulose 1-phosphate + ADP + H+ in the cytosol. rhamnulokinase (EC 2.7.1.5), encoded by ECOK1_4371.
- L-tartrate → Oxaloacetate + H2O in the cytosol. L(+)-tartrate dehydratase (EC 4.2.1.32), encoded by ECOK1_3492 and ECOK1_3493.
- Taurine + O2 + 2-Oxoglutarate → CO2 + Sulfite + Succinate + H+ + Aminoacetaldehyde in the cytosol. Taurine dioxygenase (EC 1.14.11.17), encoded by ECOK1_0350.
- Trehalose + H2O → 2 D-Glucose in the periplasm. alpha,alpha-trehalase (periplasm) (EC 3.2.1.28), encoded by ECOK1_1348.
- H2O + UDP-N-acetyl-D-galactosamine → UMP + 2 H+ + N-Acetyl-D-galactosamine 1-phosphate in the periplasm. UDP-N-acetyl-D-galactosamine pyrophosphohydrolase (periplasm) (EC 3.6.1.45), encoded by ECOK1_0462.
- N-Acetyl-D-galactosamine 1-phosphate + H2O → N-Acetyl-D-galactosamine + Phosphate in the periplasm. N-acetyl-D-galactosamine 1-phosphatase (periplasm) (EC 3.1.3.10), no gene assigned.
- H2O + UDP-N-acetyl-D-glucosamine → UMP + 2 H+ + N-Acetyl-D-glucosamine 1-phosphate in the periplasm. UDP-N-acetyl-D-glucosamine pyrophosphohydrolase (periplasm) (EC 3.6.1.45), encoded by ECOK1_0462.
- H2O + N-Acetyl-D-glucosamine 1-phosphate → N-Acetyl-D-glucosamine + Phosphate in the periplasm. N-acetyl-D-glucosamine 1-phosphatase (periplasm) (EC 3.1.3.10), no gene assigned.
- UDPgalactose + H2O → UMP + 2 H+ + alpha-D-Galactose 1-phosphate in the periplasm. UDPgalactose pyrophosphohydrolase (EC 3.6.1.45), encoded by ECOK1_0462.
- H2O + alpha-D-Galactose 1-phosphate → D-Galactose + Phosphate in the periplasm. D-galactose 1-phosphatase (EC 3.1.3.94), encoded by ECOK1_1054.
- H2O + UDPglucose → UMP + 2 H+ + D-Glucose 1-phosphate in the periplasm. UDPglucose pyrophosphohydrolase (EC 3.6.1.45, 3.6.1.8, 3.6.1.9), encoded by ECOK1_0462.
- H2O + UDP-D-glucuronate → UMP + 2 H+ + D-Glucuronate 1-phosphate in the periplasm. UDP-D-glucuronate pyrophosphohydrolase (periplasm), encoded by ECOK1_0462.
- H2O + D-Glucuronate 1-phosphate → Phosphate + D-Glucuronate in the periplasm. Glucuronate 1-phosphate phosphatase (periplasm), no gene assigned.
- Uridine + H2O → D-Ribose + Uracil in the cytosol. Uridine hydrolase (EC 3.2.2.3), encoded by ECOK1_2394 or ECOK1_0654 or ECOK1_0026.
- D-Xylose ⇌ D-Xylulose in the cytosol. xylose isomerase (EC 5.3.1.5), encoded by ECOK1_4012.
- D-Xylulose + ATP → ADP + H+ + D-Xylulose 5-phosphate in the cytosol. xylulokinase (EC 2.7.1.17), encoded by ECOK1_0062 or ECOK1_4011.
- ATP + D-Tagatose-1-phosphate → ADP + D-Tagatose 1,6-biphosphate + H+ in the cytosol. D Tagatose 1 phosphate kinase, encoded by ECOK1_1844.
- H2O + L-Arginine → Ammonium + L-Citrulline in the cytosol. Arginine deiminase, encoded by ECOK1_4768.
- H2O + chitobiose-6-phosphate → N-Acetyl-D-glucosamine 6-phosphate + N-Acetyl-D-glucosamine in the cytosol. chitobiose-6-phosphate hydrolase, encoded by ECOK1_1854. Closed in the default model.
- H2O + Salicin → D-Glucose + 2 Hydroxymethyl phenol in the cytosol. Salicin hydrolase (EC 3.2.1.21), encoded by ECOK1_1681.
- Cellobiose 6 phosphate → D-Glucose 6-phosphate + D-Glucose in the cytosol. cellobiose hydrolase (EC 3.2.1.86), encoded by ECOK1_1681.
- Cellobiose → 2 D-Glucose in the cytosol. cellobiose hydrolase (EC 3.2.1.21, 3.2.1.74), encoded by ECOK1_1681.
- D-Arabinose ⇌ D-Ribulose in the cytosol. L-fucose isomerase (EC 5.3.1.3), encoded by ECOK1_3178.
- N Acetyl D galactosamine 6 phosphate → D-Tagatose 6-phosphate in the cytosol. Galactosamine-6-phosphate isomerase, encoded by ECOK1_3565.

Genes: ECOK1_3999, ECOK1_4028, ECOK1_4783, ECOK1_3618, ECOK1_3081, ECOK1_2045, ECOK1_4018, ECOK1_3288, ECOK1_2456, atoA, ECOK1_4574, ECOK1_2743, ECOK1_3639, ECOK1_0026, ECOK1_0677, ECOK1_0340, ECOK1_4032, ECOK1_4597, ECOK1_4603, ECOK1_0498, ECOK1_4598, ECOK1_3521, ECOK1_3831, ECOK1_3637, ECOK1_3636, ECOK1_0061, ECOK1_4706, ECOK1_2394, ECOK1_0654, ECOK1_3257, ECOK1_1854, ECOK1_4143, ECOK1_3966, dgoA, ECOK1_1353, ECOK1_1352, ECOK1_1351, ECOK1_2732, ECOK1_2733, ECOK1_0587, ECOK1_0210, ECOK1_3428, ECOK1_4022, ECOK1_4947, ECOK1_1730, ECOK1_0824, ECOK1_3178, ECOK1_3179, ECOK1_3113, ECOK1_3176, ECOK1_2690, ECOK1_2400, ECOK1_2882, ECOK1_4556, ECOK1_4052, ECOK1_0678, ECOK1_1054, ECOK1_3552, ECOK1_4867, ECOK1_4141, ECOK1_2273, ECOK1_0757, ECOK1_0756, ECOK1_4632, ECOK1_0441, ECOK1_3549, ECOK1_3163, ECOK1_3162, ECOK1_2320, ECOK1_4418, ECOK1_3391, ECOK1_3389, ECOK1_3390, ECOK1_4394, ECOK1_4785, ECOK1_3861, ECOK1_3522, ECOK1_0374, ECOK1_0491, ECOK1_1138, ECOK1_4784, ECOK1_4710, ECOK1_4029, ECOK1_0336, ECOK1_2363, ECOK1_1581, ECOK1_3175, ECOK1_4370, ECOK1_4041, dmlA, ECOK1_1731, ECOK1_4822, ECOK1_0330, ECOK1_0328, ECOK1_0329, ECOK1_0120, ECOK1_0383, ECOK1_3832, ECOK1_3304, ECOK1_4821, ECOK1_0925, ECOK1_3541, ECOK1_2923, ECOK1_2689, ECOK1_4384, ECOK1_3798, ECOK1_3060, ECOK1_0699, ECOK1_1042, ECOK1_2276, ECOK1_3542, ECOK1_3793, ECOK1_4949, ECOK1_2530, ECOK1_4607, ECOK1_4201, ECOK1_0062, ECOK1_4712, ECOK1_4031, ECOK1_0060, ECOK1_4371, ECOK1_4369, ECOK1_3077, ECOK1_1668, ECOK1_3492, ECOK1_3493, ECOK1_0350, ECOK1_3554, ECOK1_3561, ECOK1_2324, ECOK1_2325, ECOK1_4756, ECOK1_2013, ECOK1_2012, ECOK1_3959, ECOK1_1348, ECOK1_0492, ECOK1_3548, ECOK1_0462, ECOK1_0759, ECOK1_0758, ECOK1_0499, ECOK1_4711, ECOK1_4012, ECOK1_4011, ECOK1_1844, ECOK1_4768, ECOK1_1681, ECOK1_3565

Subsystem: Alternate Carbon Metabolism